One subsystem of Generic genome-scale metabolic model of Homo sapiens (saracardoso/Metabolic_Models), a genome-scale metabolic model of Homo sapiens: 21 reactions and 39 genes.

- chylomicron → chylomicron remnant + 77243 TAG-chylomicron pool in the extracellular. HMR_0001 (EC 3.1.1.34, 3.1.1.23), encoded by MGLL or ABHD12 or SDC1 or HSPG2 or ABHD6 or LPL or GPIHBP1. PMID 3942763, 1279089, 5057882, 8728311, 16200213.
- H2O + TAG-chylomicron pool → 1,2-diacylglycerol-chylomicron pool + fatty acid-chylomicron pool in the extracellular. Lipoprotein Lipase (EC 3.1.1.34), encoded by LPL. KEGG R02250.
- 1,2-diacylglycerol-chylomicron pool + H2O → 1-acylglycerol-chylomicron pool + fatty acid-chylomicron pool in the extracellular. Triacylglycerol Lipase (EC 3.1.1.3), encoded by PNPLA4 or LIPE or PNPLA3 or LIPG or AADAC or DAGLA or DAGLB or LIPC or CEL or PNLIP or PNPLA2 or LIPF or PNLIPRP1 or PNLIPRP3 or PNLIPRP2. KEGG R02687.
- 1-acylglycerol-chylomicron pool + H2O → glycerol + fatty acid-chylomicron pool in the cytosol. HMR_0005 (EC 3.1.1.23), encoded by MGLL or ABHD12 or ABHD6. KEGG R01351.
- FAD + sn-glycerol-3-phosphate → DHAP + FADH2 in the mitochondria. HMR_0449 (EC 1.1.5.3), encoded by GPD2. PMID 7821823, 8687421, 8163052. KEGG R00848; MetaNetX MNXR99875.
- 1,2-diacylglycerol-LD-PI pool + H2O → 1-acylglycerol-LD-PI pool + H+ + fatty acid pool in the cytosol. HMR_0668 (EC 3.1.1.3), encoded by PNPLA4 or LIPE or PNPLA3 or LIPG or AADAC or DAGLA or DAGLB or LIPC or CEL or PNLIP or PNPLA2 or LIPF or PNLIPRP1 or PNLIPRP3 or PNLIPRP2. PMID 11812220, 15224187. KEGG R02687.
- 1-acylglycerol-LD-PI pool + H2O → glycerol + H+ + fatty acid pool in the cytosol. HMR_0683 (EC 3.1.1.23), encoded by MGLL or ABHD12 or ABHD6. PMID 15272052, 8526865, 889853, 9341166. KEGG R01351.
- 1,2-diacylglycerol-LD-PC pool + H2O → 1-acylglycerol-LD-PC pool + H+ + fatty acid pool in the cytosol. HMR_0669 (EC 3.1.1.3), encoded by PNPLA4 or LIPE or PNPLA3 or LIPG or AADAC or DAGLA or DAGLB or LIPC or CEL or PNLIP or PNPLA2 or LIPF or PNLIPRP1 or PNLIPRP3 or PNLIPRP2. PMID 11812220, 15224187. KEGG R02687.
- 1-acylglycerol-LD-PC pool + H2O → glycerol + H+ + fatty acid pool in the cytosol. HMR_0680 (EC 3.1.1.23), encoded by MGLL or ABHD12 or ABHD6. PMID 15272052, 8526865, 889853, 9341166. KEGG R01351.
- 1,2-diacylglycerol-LD-PE pool + H2O → 1-acylglycerol-LD-PE pool + H+ + fatty acid pool in the cytosol. HMR_0670 (EC 3.1.1.3), encoded by PNPLA4 or LIPE or PNPLA3 or LIPG or AADAC or DAGLA or DAGLB or LIPC or CEL or PNLIP or PNPLA2 or LIPF or PNLIPRP1 or PNLIPRP3 or PNLIPRP2. PMID 11812220, 15224187. KEGG R02687.
- 1-acylglycerol-LD-PE pool + H2O → glycerol + H+ + fatty acid pool in the cytosol. HMR_0681 (EC 3.1.1.23), encoded by MGLL or ABHD12 or ABHD6. PMID 15272052, 8526865, 889853, 9341166. KEGG R01351.
- 1,2-diacylglycerol-LD-PS pool + H2O → 1-acylglycerol-LD-PS pool + H+ + fatty acid pool in the cytosol. HMR_0671 (EC 3.1.1.3), encoded by PNPLA4 or LIPE or PNPLA3 or LIPG or AADAC or DAGLA or DAGLB or LIPC or CEL or PNLIP or PNPLA2 or LIPF or PNLIPRP1 or PNLIPRP3 or PNLIPRP2. PMID 11812220, 15224187. KEGG R02687.
- 1-acylglycerol-LD-PS pool + H2O → glycerol + H+ + fatty acid pool in the cytosol. HMR_0682 (EC 3.1.1.23), encoded by MGLL or ABHD12 or ABHD6. PMID 15272052, 8526865, 889853, 9341166. KEGG R01351.
- 1,2-diacylglycerol-LD-SM pool + H2O → 1-acylglycerol-LD-SM pool + H+ + fatty acid pool in the cytosol. Triacylglycerol Lipase (EC 3.1.1.3), encoded by PNPLA4 or LIPE or PNPLA3 or LIPG or AADAC or DAGLA or DAGLB or LIPC or CEL or PNLIP or PNPLA2 or LIPF or PNLIPRP1 or PNLIPRP3 or PNLIPRP2. PMID 11812220, 15224187. KEGG R02687.
- 1-acylglycerol-LD-SM pool + H2O → glycerol + H+ + fatty acid pool in the cytosol. HMR_0684 (EC 3.1.1.23), encoded by MGLL or ABHD12 or ABHD6. PMID 15272052, 8526865, 889853, 9341166. KEGG R01351.
- DHAP + acyl-CoA pool → acylglycerone-phosphate + CoA in the cytosol. HMR_7588 (EC 2.3.1.42), encoded by GNPAT. KEGG R01013; MetaNetX MNXR97362.
- 1,2-diacylglycerol-LD-TAG pool + ATP → ADP + H+ + phosphatidate-LD-TAG pool in the cytosol. HMR_0604 (EC 2.7.1.107), encoded by DGKG or DGKA or DGKD or DGKH or DGKB or DGKQ or DGKZ or DGKE or DGKI or DGKK. KEGG R02240.
- 1,2-diacylglycerol-LD-TAG pool + acyl-CoA pool → CoA + TAG-LD pool in the cytosol. HMR_0605 (EC 2.3.1.20, 2.3.1.22), encoded by DGAT2 or MOGAT3 or MOGAT1 or MOGAT2 or DGAT1. PMID 9789033. KEGG R02251.
- H2O + TAG-LD pool → 1,2-diacylglycerol-LD-TAG pool + H+ + fatty acid pool in the cytosol. HMR_0665 (EC 3.1.1.3), encoded by PNPLA4 or LIPE or PNPLA3 or LIPG or AADAC or DAGLA or DAGLB or LIPC or CEL or PNLIP or PNPLA2 or LIPF or PNLIPRP1 or PNLIPRP3 or PNLIPRP2. PMID 11812220, 15224187. KEGG R02250.
- 1,2-diacylglycerol-LD-TAG pool + H2O → 1-acylglycerol-LD-TG1 pool + H+ + fatty acid pool in the cytosol. HMR_0667 (EC 3.1.1.3), encoded by PNPLA4 or LIPE or PNPLA3 or LIPG or AADAC or DAGLA or DAGLB or LIPC or CEL or PNLIP or PNPLA2 or LIPF or PNLIPRP1 or PNLIPRP3 or PNLIPRP2. PMID 11812220, 15224187. KEGG R02687.
- 1-acylglycerol-LD-TG1 pool + H2O → glycerol + H+ + fatty acid pool in the cytosol. HMR_0679 (EC 3.1.1.23), encoded by MGLL or ABHD12 or ABHD6. PMID 15272052, 8526865, 889853, 9341166. KEGG R01351.

Subsystem: Acylglycerides metabolism